PlantCoreMetabolism v1.3.0 (cropsinsilico/tissue-specific-FBA-models): purinedegradationIII(anaerobic)
Organism: an organism or community that the file does not name
4 reactions and 14 genes.

- NAD + Formate => CARBON-DIOXIDE + NADH in the plastid. 1.2.1.2-RXN:NIL, encoded by Glyma.19G009000 or Glyma.19G009100 or Glyma.13G168700.
- NAD + Formate => CARBON-DIOXIDE + NADH in the mitochondrion. 1.2.1.2-RXN:NIL, encoded by Glyma.19G009000 or Glyma.19G009100 or Glyma.13G168700.
- 0.4 H+ [plastid] + 0.9 ATP [plastid] + 0.1 aATP [plastid] + Tetrahydrofolate [plastid] + Formate [plastid] => 0.7 Pi [cytoplasm] + 0.8 ADP [plastid] + 10-FORMYL-THF [plastid] + 0.3 aPi [cytoplasm] + 0.2 aADP [plastid]. FORMATETHFLIG-RXN:Formate--tetrahydrofolate ligase (EC 6.3.4.3), encoded by Glyma.20G243700 or Glyma.20G243700 or Glyma.10G112700 or Glyma.10G293800 or Glyma.10G112700 or Glyma.20G243700 or Glyma.10G293800 or Glyma.10G293800 or Glyma.10G112700.
- 5-10-METHENYL-THF + H2O => 10-FORMYL-THF + H+ in the cytoplasm. METHENYLTHFCYCLOHYDRO-RXN:Methenyltetrahydrofolate cyclohydrolase (EC 3.5.4.9), encoded by Glyma.06G316100 or Glyma.03G000600 or Glyma.03G212700 or Glyma.06G316100 or Glyma.06G315600 or Glyma.19G209700 or Glyma.03G212700 or Glyma.03G065800 or Glyma.03G065800 or Glyma.18G229900 or Glyma.09G262300 or Glyma.09G262300 or Glyma.18G229900 or Glyma.03G212700 or Glyma.19G209700 or Glyma.19G209700 or Glyma.06G315600.